AGORA2 Streptococcus pneumoniae GA47628, a genome-scale metabolic model of Streptococcus pneumoniae GA47628: subsystems with one or two reactions

Benzoate degradation
- 2-Hydroxymuconate ⇌ 4-Oxalocrotonate in the cytosol. 4-oxalocrotonate tautomerase (EC 5.3.2.6), encoded by CN60_RS08065.

Fatty acid oxidation
- acyl carrier protein + Acetyl-CoA ⇌ Acetyl-ACP + Coenzyme A in the cytosol. Acetyl Coenzyme A Acp Transacylase (EC 2.3.1.38), encoded by CN60_RS05180 and CN60_RS05205.
- acyl carrier protein + Malonyl-CoA ⇌ Coenzyme A + Malonyl-[acyl-carrier protein] in the cytosol. Malonyl Coenzyme A-Acp Transacylase (EC 2.3.1.85), encoded by CN60_RS05195.

Ascorbate and aldarate metabolism
- L-ascorbate-6-phosphate + Water → 3-keto-L-gulonate-6-phosphate + proton in the cytosol. L-ascorbate 6-phosphate lactonase (EC 3.1.1.-), encoded by CN60_RS12665.

Biotin metabolism
- Holocarboxylase (biotin covalent bound to Lys residue of apoC) + ATP + Bicarbonate → ADP + Carboxybiotin-carboxyl-carrier protein + proton + hydrogenphosphate in the cytosol. biotin-carboxyl-carrier-protein:carbon-dioxide ligase (ADP-forming), encoded by CN60_RS05220 and CN60_RS11735 and CN60_RS05210 and unknown gene.

Drug metabolism
- Gemcitabine + Water + proton → 2,2-Difluorodeoxyuridine + Ammonium in the cytosol. Cytidine Deaminase (Gemcitabine), encoded by 760843.3.819.peg.
- Water + Lactulose → D-Fructose + D-Galactose in the extracellular space. B-Galactosidase (Lactulose), Extracellular, encoded by 760843.3.633_8.peg.

Citric acid cycle
- Fumarate + Menaquinol 8 → Menaquinone 8 + Succinate in the cytosol. fumarate reductase (EC 1.3.99.1), no gene assigned.
- 2-Demethylmenaquinol 8 + Fumarate → 2-Demethylmenaquinone 8 + Succinate in the cytosol. fumarate reductase (EC 1.3.99.1), no gene assigned.

Nucleotide sugar metabolism
- dTTP + D-Glucose 1-phosphate + proton → dTDP-glucose(2-) + Diphosphate in the cytosol. Glucose-1-Phosphate Thymidylyltransferase (EC 2.7.7.24), encoded by CN60_RS04960.
- dTDP-glucose(2-) → dTDP-4-dehydro-6-deoxy-alpha-D-glucose(2-) + Water in the cytosol. DTDPglucose 4, 6-Dehydratase (EC 4.2.1.46), encoded by CN60_RS04970.

Lipopolysaccharide biosynthesis
- hydrogenphosphate + Sucrose ⇌ D-Fructose + D-Glucose 1-phosphate in the cytosol. Glucosyltransferase IV, reversible (EC 2.4.1.-), encoded by CN60_RS11700.
- dTDP-4-dehydro-6-deoxy-L-mannose(2-) + proton + Nicotinamide adenine dinucleotide phosphate - reduced ⇌ dTDP-L-rhamnose + Nicotinamide adenine dinucleotide phosphate in the cytosol. dTDP-4-dehydrorhamnose reductase, reversible (EC 1.1.1.133), encoded by CN60_RS04975.

tRNA Charging
- L-Glutamyl-tRNA(Glu) + proton + Nicotinamide adenine dinucleotide phosphate - reduced → L-Glutamate 1-semialdehyde + Nicotinamide adenine dinucleotide phosphate + tRNA (Glu) in the cytosol. glutamyl-tRNA reductase (EC 1.2.1.70), no gene assigned.
- ATP + L-glutamate + tRNA (Glu) → AMP + L-Glutamyl-tRNA(Glu) + Diphosphate in the cytosol. Glutamyl-tRNA synthetase (EC 6.1.1.17), encoded by CN60_RS12960.

Miscellaneous
- Carbon dioxide + Water ⇌ proton + Bicarbonate in the cytosol. Carboxylic Acid Dissociation (EC 4.2.1.1), encoded by CN60_RS03335.

Biosynthesis of siderophore group nonribosomal peptides
- Water + Isochorismate → 2,3-Dihydro-2,3-dihydroxybenzoate + Pyruvate in the cytosol. isochorismatase (EC 3.3.2.1), encoded by CN60_RS11070.

Glyoxylate and dicarboxylate metabolism
- 2-phosphonatoglycolate(3-) + Water → glycolate + hydrogenphosphate in the cytosol. Phosphoglycolate Phosphatase (EC 3.1.3.18), encoded by CN60_RS03695.

Oxidative phosphorylation
- Water + Diphosphate → proton + 2 hydrogenphosphate in the cytosol. Inorganic Diphosphatase (EC 3.6.1.1), encoded by CN60_RS10030.

Lipoate metabolism
- ATP + Lipoate ⇌ lipoyl-AMP(1-) + Diphosphate in the cytosol. RE1944 (EC 2.3.1.65), encoded by CN60_RS07905.

ROS detoxification
- 2 proton + 2 superoxide → Hydrogen peroxide + O2 in the cytosol. Superoxide Dismutase (EC 1.15.1.1), encoded by CN60_RS06710.
- Hydrogen peroxide + Reduced thioredoxin → 2 Water + Oxidized thioredoxin in the cytosol. hydrogen peroxide reductase (thioredoxin) (EC 1.11.1.7), encoded by CN60_RS11130.

Others
- Water + Peptide-L-methionine + Oxidized thioredoxin ⇌ Peptide-L-methionine (R)-S-oxide + Reduced thioredoxin in the cytosol. Peptide-methionine thioredoxin-disulfide S-oxidoreductase, encoded by CN60_RS09220 or CN60_RS06245.

Sulfur metabolism
- proton + Nicotinamide adenine dinucleotide phosphate - reduced + Oxidized thioredoxin ⇌ Nicotinamide adenine dinucleotide phosphate + Reduced thioredoxin in the cytosol. Thioredoxin reductase (EC 1.8.1.9), encoded by CN60_RS10190 or CN60_RS09680.

Methane metabolism
- formaldehyde + D-xylulose 5-phosphate(2-) ⇌ glycerone + Glyceraldehyde 3-phosphate in the cytosol. D-Xylulose-5-phosphate:formaldehyde glycolaldehydetransferase, no gene assigned.

Unassigned
- ATP + D-glycerate → 3-Phospho-D-glycerate + ADP + proton in the cytosol. ATP:(R)-Glycerate 3-Phosphotransferase Ec:2.7.1.31, encoded by CN60_RS04105 or CN60_RS05810 or CN60_RS08565.